Alanine and Aspartate Metabolism in Vibrio cholerae O1 biovar El Tor str. N16961
Subsystem of iAM_Vc960 (alyamahmoud/coinfection_modeling), a genome-scale metabolic model of Vibrio cholerae O1 biovar El Tor str. N16961. It holds 8 reactions and 9 genes.
The model file names no subsystems; reactions are grouped by the subsystem or pathway that their identifiers have in BiGG, VMH, KEGG or MetaCyc, so a group may be only a fragment of its pathway.

1. L-asparaginase, EC 3.5.1.1, 3.5.1.38, 3.5.5.4
   L-Asparagine + H2O => L-Aspartate + Ammonium  (periplasm)
   Genes: VC1995

2. alanine racemase, EC 5.1.1.1
   L-Alanine <=> D-Alanine  (cytosol)
   Genes: VC1312 or VC0372 or VC1312 or VC0372

3. D-Amino acid dehydrogenase, EC 1.4.99.1
   D-Alanine + FAD + H2O => FADH2 + Ammonium + Pyruvate  (cytosol)
   Genes: VC0786

4. L-alanine transaminase, EC 2.6.1.2
   L-Glutamate + Pyruvate => 2-Oxoglutarate + L-Alanine  (cytosol)
   Genes: VC1977

5. aspartate transaminase, EC 2.6.1.1
   2-Oxoglutarate + L-Aspartate <=> L-Glutamate + Oxaloacetate  (cytosol)
   Genes: VCA0513

6. L-asparaginase, EC 3.5.1.1, 3.5.1.38, 3.5.5.4
   L-Asparagine + H2O => L-Aspartate + Ammonium  (cytosol)
   Genes: VC1995 or VC2603

7. asparagine synthase (glutamine-hydrolysing), EC 6.3.5.4
   L-Aspartate + ATP + L-Glutamine + H2O => AMP + L-Asparagine + L-Glutamate + H+ + Diphosphate  (cytosol)
   Genes: VC0991

8. L-aspartase, EC 4.3.1.1
   L-Aspartate => Fumarate + Ammonium  (cytosol)
   Genes: VC2698